735.10 (emmamglass/ProbioticsAndWomensHealth): genome-scale metabolic model of Pseudohaemophilus parahaemolyticus
File 735.10.sbml in the GitHub repository emmamglass/ProbioticsAndWomensHealth.

The model has 1017 reactions, 1071 metabolites and 652 genes. Metabolites by compartment: cytosol 1021, extracellular 50.
The model file names no subsystems; reactions are grouped by the subsystem or pathway that their identifiers have in BiGG, VMH, KEGG or MetaCyc, so a group may be only a fragment of its pathway.

Subsystems (reactions, genes):
- Reactions with no subsystem: 80, 79
- Purine metabolism: 75, 72
- Pyrimidine metabolism: 66, 45
- Exchange and demand reactions: 51, 0
- Transport: 43, 0
- Fatty acid biosynthesis: 41, 13
- Glycolysis / Gluconeogenesis: 27, 30
- Cysteine and methionine metabolism: 25, 26
- Ubiquinone and other terpenoid-quinone biosynthesis: 21, 20
- Lipopolysaccharide biosynthesis: 21, 24
- Glycine, serine and threonine metabolism: 20, 26
- Metabolism of xenobiotics by cytochrome P450: 19, 4
- Porphyrin and chlorophyll metabolism: 19, 26
- Phenylalanine, tyrosine and tryptophan biosynthesis: 19, 22
- Amino sugar and nucleotide sugar metabolism: 19, 18
- Arginine and proline metabolism: 18, 15
- Fatty acid elongation: 18, 3
- Nicotinate and nicotinamide metabolism: 17, 20
- Valine, leucine and isoleucine biosynthesis: 17, 12
- Folate biosynthesis: 16, 14
- Alanine, aspartate and glutamate metabolism: 15, 16
- One carbon pool by folate: 14, 10
- Pentose phosphate pathway: 14, 17
- Valine, leucine and isoleucine degradation: 14, 6
- Pyruvate metabolism: 13, 17
- Starch and sucrose metabolism: 13, 16
- Pantothenate and CoA biosynthesis: 13, 13
- Vitamin B6 metabolism: 12, 7
- Fructose and mannose metabolism: 11, 14
- Galactose metabolism: 11, 9
- Terpenoid backbone biosynthesis: 10, 9
- Riboflavin metabolism: 10, 12
- Selenocompound metabolism: 9, 23
- Glyoxylate and dicarboxylate metabolism: 9, 15
- Phenylalanine metabolism: 9, 13
- Drug metabolism - other enzymes: 9, 8
- Lysine biosynthesis: 9, 12
- Thiamine metabolism: 9, 9
- Methane metabolism: 8, 10
- Citrate cycle (TCA cycle): 7, 13
- Glutathione metabolism: 7, 9
- Sulfur metabolism: 7, 9
- Benzoate degradation: 7, 6
- Glycerophospholipid metabolism: 7, 9
- Streptomycin biosynthesis: 6, 6
- Propanoate metabolism: 6, 7
- Glucosinolate biosynthesis: 6, 1
- Peptidoglycan biosynthesis: 5, 6
- Tryptophan metabolism: 5, 6
- Chlorocyclohexane and chlorobenzene degradation: 4, 1
- Chloroalkane and chloroalkene degradation: 4, 2
- Nitrogen metabolism: 4, 10
- Biotin metabolism: 4, 4
- Fatty Acid Degradation: 4, 3
- Geraniol degradation: 4, 2
- Aminobenzoate degradation: 3, 3
- D-Glutamine and D-glutamate metabolism: 3, 4
- Sphingolipid metabolism: 3, 5
- Biosynthesis of unsaturated fatty acids: 3, 2
- Nitrotoluene degradation: 3, 2
- Histidine metabolism: 3, 2
- Lipoic acid metabolism: 3, 2
- Limonene and pinene degradation: 3, 2
- alpha-Linolenic acid metabolism: 3, 1
- Inositol phosphate metabolism: 2, 1
- Carbon fixation in photosynthetic organisms: 2, 2
- molybdenum cofactor biosynthesis: 2, 6
- D-Alanine metabolism: 2, 2
- Glycerolipid metabolism: 2, 2
- Cyanoamino acid metabolism: 2, 1
- Taurine and hypotaurine metabolism: 2, 2
- Arachidonic acid metabolism: 2, 1
- Pentose and glucuronate interconversions: 2, 2
- Naphthalene degradation: 2, 1
- Toluene degradation: 2, 1
- pyoverdine I biosynthesis: 2, 0
- Drug metabolism - cytochrome P450: 1, 4
- enterobacterial common antigen biosynthesis: 1, 2
- Steroid hormone biosynthesis: 1, 3
- acetyl-CoA fermentation to butanoate II: 1, 1
- C5-Branched dibasic acid metabolism: 1, 2
- Lysine degradation: 1, 1
- Phenylpropanoid biosynthesis: 1, 1
- glycerol degradation V: 1, 1
- Kdo transfer to lipid IVA III (Chlamydia): 1, 3
- Ascorbate and aldarate metabolism: 1, 2
- cyanate degradation: 1, 2
- Biosynthesis of ansamycins: 1, 1
- pyruvate fermentation to acetate and lactate I: 1, 3
- superpathway of cytosolic glycolysis (plants), pyruvate dehydrogenase and TCA cycle: 1, 3
- Phosphonate and phosphinate metabolism: 1, 1
- base-degraded thiamine salvage: 1, 1
- Tyrosine metabolism: 1, 1
- Butanoate metabolism: 1, 1
- superpathway of (Kdo)2-lipid A biosynthesis: 1, 1
- beta-Alanine metabolism: 1, 2
- unsaturated, even numbered fatty acid beta-oxidation: 1, 1
- Caprolactam degradation: 1, 1
- Styrene degradation: 1, 1
- superpathway of seleno-compound metabolism: 1, 2
- Glycosphingolipid biosynthesis - ganglio series: 1, 1
- citrate lyase activation: 1, 1
- lactose degradation II: 1, 1
- Ethylbenzene degradation: 1, 1
- superpathway of phospholipid biosynthesis I (bacteria): 1, 0
- L-lysine biosynthesis I: 1, 0
- L-methionine biosynthesis IV (archaea): 1, 0
- iron reduction and absorption: 1, 0
- assimilatory sulfate reduction II: 1, 0
- hydrogen production I: 1, 0
- nitrite-dependent anaerobic methane oxidation: 1, 0

Biomass reaction Biomass Reaction: 0.4 Protein biosynthesis + 0.15 RNA transcription + 0.05 DNA replication + 0.05 Lipid + 0.2 Cofactor Pool + 20 H2O + 20 ATP => Biomass + 20 ADP + 20 Phosphate